A KEGG organism pathway
Organism: Bordetella pertussis B1917 (Prokaryotes > Bacteria > Betaproteobacteria > Bordetella)
Derived from the reference map by orthology, which does not show that the pathway is active here.

Reaction sequence 1 (genes listed for only part of it):
Step 1: Phenylacetic acid => Phenylacetyl-CoA. ATP + Phenylacetic acid + CoA <=> AMP + Diphosphate + Phenylacetyl-CoA (R02539, EC 6.2.1.30). Catalysed by phenylacetate-CoA ligase: B1917_0633, paaK (B1917_1177).
Step 2: Phenylacetyl-CoA => 2-(1,2-Epoxy-1,2-dihydrophenyl)acetyl-CoA. Phenylacetyl-CoA + Oxygen + NADPH + H+ <=> 2-(1,2-Epoxy-1,2-dihydrophenyl)acetyl-CoA + H2O + NADP+ (R09838, EC 1.14.13.149). Catalysed by ring-1,2-phenylacetyl-CoA epoxidase subunit PaaA: paaA (B1917_1168); ring-1,2-phenylacetyl-CoA epoxidase subunit PaaB: paaB (B1917_1169); ring-1,2-phenylacetyl-CoA epoxidase subunit PaaC: paaC (B1917_1170); ring-1,2-phenylacetyl-CoA epoxidase subunit PaaD: paaD (B1917_1171).
Step 3: 2-(1,2-Epoxy-1,2-dihydrophenyl)acetyl-CoA <=> 2-Oxepin-2(3H)-ylideneacetyl-CoA (R09837, EC 5.3.3.18). Catalysed by 2-(1,2-epoxy-1,2-dihydrophenyl)acetyl-CoA isomerase: B1917_2051, B1917_3402, B1917_1871, paaG (B1917_2026), B1917_3421, paaG (B1917_1175).
Step 4: 2-Oxepin-2(3H)-ylideneacetyl-CoA => 3-Oxo-5,6-dehydrosuberyl-CoA semialdehyde. Reaction R09836. No gene is listed for this step.
Step 5: 3-Oxo-5,6-dehydrosuberyl-CoA semialdehyde => 3-Oxo-5,6-dehydrosuberyl-CoA. Reaction R09820. No gene is listed for this step.
Step 6: 3-Oxo-5,6-dehydrosuberyl-CoA => 5-Carboxy-2-pentenoyl-CoA. 3-Oxo-5,6-dehydrosuberyl-CoA + CoA <=> 5-Carboxy-2-pentenoyl-CoA + Acetyl-CoA (R09839, EC 2.3.1.223). Catalysed by 2-(1,2-epoxy-1,2-dihydrophenyl)acetyl-CoA isomerase: B1917_2051, B1917_3402, B1917_1871, paaG, B1917_3421.
Step 7: 5-Carboxy-2-pentenoyl-CoA => (3S)-3-Hydroxyadipyl-CoA. 5-Carboxy-2-pentenoyl-CoA + H2O <=> (3S)-3-Hydroxyadipyl-CoA (R06942, EC 4.2.1.17). Catalysed by enoyl-CoA hydratase: B1917_0546.
Step 8: (3S)-3-Hydroxyadipyl-CoA => 3-Oxoadipyl-CoA. (3S)-3-Hydroxyadipyl-CoA + NAD+ <=> 3-Oxoadipyl-CoA + NADH + H+ (R06941, EC 1.1.1.157). Catalysed by 3-hydroxybutyryl-CoA dehydrogenase: B1917_0217.
Step 9: 3-Oxoadipyl-CoA => Succinyl-CoA. Reaction R00829. No gene is listed for this step.

Further reactions:
  trans-Cinnamate => cis-3-(3-Carboxyethenyl)-3,5-cyclohexadiene-1,2-diol. trans-Cinnamate + Oxygen + NADH + H+ <=> cis-3-(3-Carboxyethenyl)-3,5-cyclohexadiene-1,2-diol + NAD+ (R06783, EC 1.14.12.19). Catalysed by 3-phenylpropionate/trans-cinnamate dioxygenase ferredoxin reductase component: B1917_1559, B1917_3469; 3-phenylpropionate/trans-cinnamate dioxygenase ferredoxin component: B1917_3468.
  trans-3-Hydroxycinnamate => trans-2,3-Dihydroxycinnamate. trans-3-Hydroxycinnamate + Oxygen + NADH + H+ <=> trans-2,3-Dihydroxycinnamate + H2O + NAD+ (R06787, EC 1.14.13.127). Catalysed by 3-(3-hydroxy-phenyl)propionate hydroxylase: B1917_0691.
  3-(3-Hydroxyphenyl)propanoic acid => 3-(2,3-Dihydroxyphenyl)propanoate. 3-(3-Hydroxyphenyl)propanoic acid + Oxygen + NADH + H+ <=> 3-(2,3-Dihydroxyphenyl)propanoate + H2O + NAD+ (R06786, EC 1.14.13.127). Catalysed by 3-(3-hydroxy-phenyl)propionate hydroxylase: B1917_0691.
  Phenylpropanoate => cis-3-(Carboxy-ethyl)-3,5-cyclo-hexadiene-1,2-diol. Phenylpropanoate + Oxygen + NADH + H+ <=> cis-3-(Carboxy-ethyl)-3,5-cyclo-hexadiene-1,2-diol + NAD+ (R06782, EC 1.14.12.19). Catalysed by 3-phenylpropionate/trans-cinnamate dioxygenase ferredoxin reductase component: B1917_1559, B1917_3469; 3-phenylpropionate/trans-cinnamate dioxygenase ferredoxin component: B1917_3468.
  Phenylacetyl-CoA => Phenylacetic acid. Phenylacetyl-CoA + H2O <=> Phenylacetic acid + CoA (R09840, EC 3.1.2.-). Catalysed by acyl-CoA thioesterase: paaI (B1917_1176).
  Phenylpyruvate <=> L-Phenylalanine. L-Phenylalanine + 2-Oxoglutarate <=> Phenylpyruvate + L-Glutamate (R00694, EC 2.6.1.1, 2.6.1.57, 2.6.1.9). Catalysed by aspartate aminotransferase: aspC (B1917_2670); histidinol-phosphate aminotransferase: his1 (B1917_1977), hisC (B1917_3780); aromatic-amino-acid transaminase: tyrB (B1917_0993), tyrB (B1917_2039).
  D-Phenylalanine => Phenylpyruvate. D-Phenylalanine + H2O + Quinone <=> Phenylpyruvate + Ammonia + Hydroquinone (R01374, EC 1.4.5.1). Catalysed by D-amino-acid dehydrogenase: B1917_0825, B1917_1637, dadA (B1917_2017).
  Phenylpyruvate => 2-Hydroxyphenylacetate. Phenylpyruvate + Oxygen <=> 2-Hydroxyphenylacetate + CO2 (R01372, EC 1.13.11.27). Catalysed by 4-hydroxyphenylpyruvate dioxygenase: bllY (B1917_0790).
  D-Phenylalanine <=> Phenylpyruvate. D-Phenylalanine + 2-Oxoglutarate <=> Phenylpyruvate + D-Glutamate (R01582, EC 2.6.1.21). Catalysed by D-alanine transaminase: B1917_0108, B1917_3054.
  2-Phenylacetamide => Phenylacetic acid. 2-Phenylacetamide + H2O <=> Phenylacetic acid + Ammonia (R02540, EC 3.5.1.4). Catalysed by amidase: B1917_3101, B1917_3567, B1917_1817.

Name of this pathway: Phenylalanine metabolism - Bordetella pertussis B1917
KEGG pathway bpet00360
Class: Metabolism > Amino acid metabolism
